pyrimidine deoxyribonucleosides salvage in an organism or community that the file does not name
Subsystem of bin_002 (David-Lee86/min-com-choc), a genome-scale metabolic model of an organism or community that the file does not name. It holds 5 reactions and 2 genes.

- H+ + H2O + 2'-deoxycytidine => 2'-deoxyuridine + ammonium in the cytosol. Deoxycytidine aminohydrolase, no gene assigned.
- 2'-deoxyuridine + ATP => H+ + dUMP + ADP in the cytosol. ATP:deoxyuridine 5'-phosphotransferase, encoded by bin_002_contig15_137770_138357_-.
- a 5,10-methylenetetrahydrofolate + dUMP => dTMP + a 7,8-dihydrofolate in the cytosol. 5,10-Methylenetetrahydrofolate:dUMP C-methyltransferase, encoded by bin_002_contig21_45286_46236_-.
- 2'-deoxycytidine + a nucleoside triphosphate => dCMP + a nucleoside diphosphate + H+ in the cytosol. ATP:deoxycitidine 5'-phosphotransferase, no gene assigned.
- thymidine + ATP => H+ + dTMP + ADP in the cytosol. ATP:thymidine 5'-phosphotransferase, encoded by bin_002_contig15_137770_138357_-.

Genes: bin_002_contig21_45286_46236_-, bin_002_contig15_137770_138357_-